Path2Models BMID000000141680: Galactose metabolism
Organism: Magnetospirillum magneticum (strain AMB-1 / ATCC 700264)
19 reactions and 16 genes.
The model assigns no subsystems; reactions are grouped by the KEGG pathway of their KEGG reaction, so a group may be only a fragment of its pathway. Arrows are two-way because the pipeline did not curate directions.

1. alpha-D-Glucose 1-phosphate 1,6-phosphomutase (MNXR34277_i), EC 5.4.2.10, 5.4.2.2, 5.4.2.5, 5.4.2.6, 5.4.2.8
   alpha-D-glucose 6-phosphate(2-) <=> alpha-D-glucose 1-phosphate(2-)  (intracellular)
   Genes: amb0574 or MetaCyc_GJNU_579_MONOMER

2. UTP:alpha-D-glucose-1-phosphate uridylyltransferase (MNXR37123_i), EC 2.7.7.9
   H(+) + diphosphate(3-) + UDP-D-glucose(2-) <=> H(+) + UTP (3-) + alpha-D-glucose 1-phosphate(2-)  (intracellular)
   Genes: amb0577 or amb4451 or MetaCyc_GJNU_582_MONOMER or MetaCyc_GJNU_4505_MONOMER

3. UTP:D-Tagatose 6-phosphate 1-phosphotransferase (MNXR59464_i), EC 2.7.1.11
   2 H(+) + D-tagatose 1,6-bisphosphate + UDP <=> UTP (3-) + D-tagatofuranose 6-phosphate(2-)  (intracellular)
   Genes: amb2301 or amb4075

4. ATP:D-tagatose-6-phosphate 1-phosphotransferase (MNXR4173_i), EC 2.7.1.11, 2.7.1.144, 2.7.1.145, 2.7.1.56
   H(+) + D-tagatose 1,6-bisphosphate + ADP <=> ATP + D-tagatofuranose 6-phosphate(2-)  (intracellular)
   Genes: amb2301 or amb4075

5. CTP:D-Tagatose 6-phosphate 1-phosphotransferase (MNXR59463_i), EC 2.7.1.11
   2 H(+) + D-tagatose 1,6-bisphosphate + CDP <=> CTP(3-) + D-tagatofuranose 6-phosphate(2-)  (intracellular)
   Genes: amb2301 or amb4075

6. ITP:D-Tagatose 6-phosphate 1-phosphotransferase (MNXR59465_i), EC 2.7.1.11
   2 H(+) + D-tagatose 1,6-bisphosphate + IDP <=> ITP(3-) + D-tagatofuranose 6-phosphate(2-)  (intracellular)
   Genes: amb2301 or amb4075

7. UTP:alpha-D-galactose-1-phosphate uridylyltransferase (MNXR55540_i), EC 2.7.7.10
   H(+) + diphosphate(3-) + UDP-alpha-D-galactose <=> H(+) + UTP (3-) + alpha-D-galactose 1-phosphate(2-)  (intracellular)
   Genes: MetaCyc_GJNU_582_MONOMER or MetaCyc_GJNU_4505_MONOMER

8. ATP:alpha-D-glucose 6-phosphotransferase (MNXR14890_i), EC 2.7.1.1, 2.7.1.2
   H(+) + alpha-D-glucose 6-phosphate(2-) + ADP <=> ATP + alpha-D-glucose  (intracellular)
   Genes: amb2112

9. alpha-D-Glucose 6-phosphate phosphohydrolase (MNXR14892_i), EC 3.1.3.9
   H2O + alpha-D-glucose 6-phosphate(2-) <=> phosphate + alpha-D-glucose  (intracellular)
   Genes: amb2112

10. Raffinose galactohydrolase (MNXR32322_i), EC 3.2.1.22
   H2O + raffinose <=> sucrose + D-galactopyranose  (intracellular)
   Genes: amb2735

11. R03634 (MNXR35877_i), EC 3.2.1.22
   raffinose + D-galactopyranose <=> stachyose + H2O  (intracellular)
   Genes: amb2735

12. R05549 (MNXR59878_i), EC 3.2.1.22
   melibiose + D-galactopyranose <=> manninotriose + H2O  (intracellular)
   Genes: amb2735

13. Galactosylglycerol galactohydrolase (MNXR31560_i), EC 3.2.1.22
   H2O + 3-beta-D-galactosyl-sn-glycerol <=> alditol + D-galactopyranose  (intracellular)
   Genes: amb2735

14. Epimelibiose galactohydrolase (MNXR31168_i), EC 3.2.1.22
   H2O + Epimelibiose <=> D-mannopyranose + D-galactopyranose  (intracellular)
   Genes: amb2735

15. Melibiitol galactohydrolase (MNXR55703_i), EC 3.2.1.22
   H2O + 1-O-β-D-glucopyranosyl-D-mannitol <=> D-glucitol + D-galactopyranose  (intracellular)
   Genes: amb2735

16. 3-O-alpha-D-Galactosyl-1D-myo-inositol galactohydrolase (MNXR31508_i), EC 3.2.1.22
   H2O + alpha-D-galactosyl-(1->3)-1D-myo-inositol <=> myo-inositol + D-galactopyranose  (intracellular)
   Genes: amb2735

17. melibiose galactohydrolase (MNXR31035_i), EC 3.2.1.20, 3.2.1.22
   melibiose + H2O <=> D-glucopyranose + D-galactopyranose  (intracellular)
   Genes: amb2735

18. UDP-glucose 4-epimerase (MNXR55998_i), EC 5.1.3.2
   UDP-D-glucose(2-) <=> UDP-alpha-D-galactose  (intracellular)
   Genes: amb0061 or amb0108 or amb0122 or amb1069 or amb1437 or MetaCyc_GJNU_62_MONOMER

19. UDP-D-galactopyranose furanomutase (MNXR55999_i), EC 5.4.99.9
   UDP-alpha-D-galactose <=> UDP-alpha-D-galactofuranose  (intracellular)